One subsystem of 2014_12_1_keggIDs_in_common (marichards/methanococcus), a genome-scale metabolic model of an organism or community that the file does not name: 6 reactions and 4 genes.
The model file names no subsystems; reactions are grouped by the subsystem or pathway that their identifiers have in BiGG, VMH, KEGG or MetaCyc, so a group may be only a fragment of its pathway.

- ATP + Toxopyrimidine <=> ADP + 4-Amino-5-phosphomethyl-2-methylpyrimidine in the cytosol. ATP:4-amino-5-hydroxymethyl-2-methylpyrimidine 5-phosphotransferase (EC 2.7.1.49), encoded by mmp1639.
- ATP + 4-Amino-5-phosphomethyl-2-methylpyrimidine <=> ADP + 4-Amino-2-methyl-5-diphosphomethylpyrimidine in the cytosol. ATP:4-amino-2-methyl-5-phosphomethylpyrimidine phosphotransferase (EC 2.7.4.7), encoded by mmp1639.
- H + 4-Amino-2-methyl-5-diphosphomethylpyrimidine + 4-Methyl-5-2-phosphoethyl-thiazole <=> PPi + Thiamine_phosphate in the cytosol. 2-Methyl-4-amino-5-hydroxymethylpyrimidine-diphosphate:4-methyl-5- (EC 2.5.1.3), encoded by mmp1139.
- ATP + Thiamine_phosphate <=> ADP + TPP in the cytosol. ATP:thiamin-phosphate phosphotransferase (EC 2.7.4.16), encoded by mmp1124.
- ATP + 4-Methyl-5-2-hydroxyethyl-thiazole <=> ADP + 4-Methyl-5-2-phosphoethyl-thiazole in the cytosol. ATP:4-methyl-5-(2-hydroxyethyl)-thiazole 2-phosphotransferase (EC 2.7.1.50), encoded by mmp1138.
- ATP + Thiamin => ADP + Thiamine_phosphate in the cytosol. ATP:thiamine phosphotransferase (EC 2.7.1.89), no gene assigned.

Genes: mmp1639, mmp1139, mmp1124, mmp1138

Subsystem: Thiamine metabolism